Methionine and cysteine metabolism in Streptococcus mutans ATCC 25175
Subsystem of AGORA2 Streptococcus mutans ATCC 25175, a genome-scale metabolic model of Streptococcus mutans ATCC 25175, version 2.01. It holds 23 reactions and 21 genes.

- Acetyl-CoA + L-homoserine <=> O-Acetyl-L-homoserine + CoA in the cytosol. homoserine O-trans-acetylase (EC 2.3.1.31), encoded by g.31498.CDS.280. MetaNetX MNXR3046.
- O-Acetyl-L-homoserine + Hydrogen sulfide => Acetate + H+ + L-homocysteine in the cytosol. O-acetylhomoserine (thiol)-lyase (EC 2.5.1.49), encoded by 1257041.3.peg.1049. MetaNetX MNXR30666.
- O-Acetyl-L-homoserine + Reduced thioredoxin + thiosulfate(2-) <=> Acetate + H+ + L-homocysteine + Sulfite + Oxidized thioredoxin in the cytosol. O-Acetyl-L-homoserine acetate-lyase (EC 2.5.1.49), encoded by 1257041.3.peg.1049. MetaNetX MNXR93985.
- O-Acetyl-L-serine + Reduced thioredoxin + thiosulfate(2-) <=> Acetate + L-cysteine + H+ + Sulfite + Oxidized thioredoxin in the cytosol. cysteine synthase (Thiosulfate) (EC 2.5.1.47), encoded by 1257041.3.peg.439. MetaNetX MNXR82091.
- L-cysteine + H2O => Hydrogen sulfide + Ammonium + Pyruvate in the cytosol. Cysteine Desulfhydrase (EC 4.4.1.1), encoded by g.31498.CDS.1656. MetaNetX MNXR82085.
- O-Acetyl-L-serine + Hydrogen sulfide => Acetate + L-cysteine + H+ in the cytosol. cysteine synthase (EC 2.5.1.47), encoded by 1257041.3.peg.439. MetaNetX MNXR30965.
- O-Acetyl-L-homoserine + L-cysteine => Acetate + L-cystathionine + H+ in the cytosol. O-Acetyl-L-homoserine succinate-lyase (adding cysteine) (EC 2.5.1.48), encoded by 1257041.3.peg.1492. MetaNetX MNXR79604.
- L-cystathionine + H2O => L-homocysteine + Ammonium + Pyruvate in the cytosol. cystathionine b-lyase (EC 4.4.1.8), encoded by 1257041.3.peg.1302. MetaNetX MNXR93712.
- S-Adenosyl-L-homocysteine + H2O <=> Adenosine + L-homocysteine in the cytosol. Adenosylhomocysteinase (EC 3.3.1.1), no gene assigned. MetaNetX MNXR578.
- S-Adenosyl-L-methionine + L-homocysteine => S-Adenosyl-L-homocysteine + H+ + L-methionine in the cytosol. homocysteine S-methyltransferase (EC 2.1.1.10), encoded by 1257041.3.peg.858. MetaNetX MNXR2929.
- 5 Methyltetrahydropteroyltri L glutamate + S-Adenosyl-L-homocysteine + H+ <=> S-Adenosyl-L-methionine + Tetrahydropteroyltri L glutamate in the cytosol. Methyltransferase (EC 2.1.1.-), encoded by g.31498.CDS.1131 or g.31498.CDS.33. MetaNetX MNXR29256.
- S-Adenosyl-L-homocysteine + H2O <=> Adenine + S-Ribosyl-L-homocysteine in the cytosol. S-adenosylhomocysteine nucleosidase reversible (EC 3.2.2.9), encoded by g.31498.CDS.1495 and g.31498.CDS.1495. MetaNetX MNXR579.
- S-Ribosyl-L-homocysteine => 4,5-dihydroxy-2,3-pentanedione + L-homocysteine in the cytosol. S-ribosylhomocysteine cleavage enzyme (EC 4.4.1.21), encoded by g.31498.CDS.834. MetaNetX MNXR4623.
- L-homocysteine + S-Methyl-L-methionine => H+ + 2 L-methionine in the cytosol. Homocysteine Methyltransferase (EC 2.1.1.10), encoded by g.31498.CDS.168. MetaNetX MNXR2930.
- ATP + H2O + L-methionine => S-Adenosyl-L-methionine + phosphate + Diphosphate in the cytosol. Methionine Adenosyltransferase (EC 2.5.1.6), encoded by g.31498.CDS.1529 or g.31498.CDS.1208. Rhea 21083; KEGG R00177; MetaNetX MNXR101407.
- L-Methionine Sulfoxide + Reduced thioredoxin <=> H2O + L-methionine + Oxidized thioredoxin in the cytosol. L-methionine-S-oxide reductase, reversible (EC 1.8.4.13, 1.8.4.14), encoded by g.31498.CDS.1639. MetaNetX MNXR83306.
- 5 Methyltetrahydropteroyltri L glutamate + L-homocysteine => L-methionine + Tetrahydropteroyltri L glutamate in the cytosol. 5 methyltetrahydropteroyltriglutamate homocysteine S methyltransferase (EC 2.1.1.14), encoded by 1257041.3.peg.1313 or 1257041.3.peg.788. MetaNetX MNXR7613.
- L-cysteine + O-Succinyl-L-homoserine => L-cystathionine + H+ + Succinate in the cytosol. O-succinylhomoserine lyase (L-cysteine) (EC 2.5.1.48), encoded by g.31498.CDS.1131 or g.31498.CDS.33.
- H2O + O-Succinyl-L-homoserine <=> 2-Oxobutanoate + H+ + Ammonium + Succinate in the cytosol. O-succinylhomoserine lyase (elimination), reversible (EC 4.2.99.9), encoded by g.31498.CDS.1290. MetaNetX MNXR84197.
- Hydrogen sulfide + O-Succinyl-L-homoserine => H+ + L-homocysteine + Succinate in the cytosol. O-succinylhomoserine lyase (H2S), irreversible (EC 4.2.99.9), encoded by 1257041.3.peg.1492. MetaNetX MNXR32404.
- L-homoserine + Succinyl-CoA => CoA + O-Succinyl-L-homoserine in the cytosol. homoserine O-succinyltransferase (EC 2.3.1.46), encoded by 1257041.3.peg.1294. MetaNetX MNXR3051.
- 3-Mercaptolactate + NAD+ <=> H+ + 3-mercaptopyruvate + NADH in the cytosol. 3-Mercaptolactate:NAD+ Oxidoreductase (EC 1.1.1.27), encoded by g.31498.CDS.659. MetaNetX MNXR69411.
- Acetyl-CoA + L-serine => O-Acetyl-L-serine + CoA in the cytosol. Serine acetyltransferase (EC 2.3.1.30), encoded by 1257041.3.peg.129. MetaNetX MNXR4808.

Genes: g.31498.CDS.1131, g.31498.CDS.33, g.31498.CDS.1495, 1257041.3.peg.1049, g.31498.CDS.1656, 1257041.3.peg.439, 1257041.3.peg.1302, 1257041.3.peg.858, g.31498.CDS.168, g.31498.CDS.280, 1257041.3.peg.1294, g.31498.CDS.659, g.31498.CDS.1529, g.31498.CDS.1208, 1257041.3.peg.1492, g.31498.CDS.1639, 1257041.3.peg.1313, 1257041.3.peg.788, g.31498.CDS.834, 1257041.3.peg.129, g.31498.CDS.1290